One subsystem of EMBL GEMs Barnesiella intestinihominis YIT 11860, a genome-scale metabolic model of Barnesiella intestinihominis YIT 11860: 3 reactions and 2 genes.
The model file names no subsystems; reactions are grouped by the subsystem or pathway that their identifiers have in BiGG, VMH, KEGG or MetaCyc, so a group may be only a fragment of its pathway.

1. Glycine C acetyltransferase  irreversible, EC 2.3.1.37
   L-2-Amino-3-oxobutanoate + CoA -> Acetyl-CoA + Glycine  (cytosol)
   Genes: kbl

2. L-allo-Threonine Aldolase, EC 4.1.2.5
   L-Allo-threonine -> Acetaldehyde + Glycine  (cytosol)
   Genes: glyA

3. Threonine aldolase, EC 4.1.2.5
   L-Threonine -> Acetaldehyde + Glycine  (cytosol)
   Genes: glyA

Genes: kbl, glyA

Subsystem: Glycine, serine, alanine, and threonine metabolism